SRR9220338.asm1 (Gibbons-Lab/2021_microbiome_course_data): Riboflavin metabolism
Organism: an organism or community that the file does not name
3 reactions and 7 genes.
The model file names no subsystems; reactions are grouped by the subsystem or pathway that their identifiers have in BiGG, VMH, KEGG or MetaCyc, so a group may be only a fragment of its pathway.

1. Acid phosphatase (FMN) (ACP1_FMN), EC 3.1.3.102, 3.1.3.2
   FMN C17H19N4O9P + H2O → Phosphate + Riboflavin C17H20N4O6  (cytosol)
   Genes: k141_190_33 or k141_246_15 or k141_34_90 or k141_95_46
   Rhea 35587, 35588; KEGG R00548; MetaNetX MNXR95393

2. GTP cyclohydrolase II (GTPCII)
   GTP + 3 H2O → 2 5 Diamino 6 hydroxy 4 5 phosphoribosylamino pyrimidine + Formate + 2 H+ + Diphosphate  (cytosol)
   Genes: k141_256_23 or k141_79_32
   MetaNetX MNXR100454

3. Diaminohydroxyphosphoribosylaminopyrimidine deaminase (DHPPDA)
   2 5 Diamino 6 hydroxy 4 5 phosphoribosylamino pyrimidine + H2O + H+ → 5-Amino-6-(5'-phosphoribosylamino)uracil + Ammonium  (cytosol)
   Genes: k141_223_33
   MetaNetX MNXR97430